Lysine biosynthesis in Variovorax paradoxus EPS
Subsystem of KBase model GCF_000184745.1, a genome-scale metabolic model of Variovorax paradoxus EPS. It holds 9 reactions and 6 genes.
The model file names no subsystems; reactions are grouped by the subsystem or pathway that their identifiers have in BiGG, VMH, KEGG or MetaCyc, so a group may be only a fragment of its pathway.

1. L-2-Aminoadipate:2-oxoglutarate aminotransferase (rxn01423_c0), EC 2.6.1.39
   2-Oxoglutarate + L-2-Aminoadipate <=> L-Glutamate + 2-Oxoadipate  (cytosol)
   Genes: VARPA_RS03810

2. rxn03012 (rxn03012_c0), EC 3.5.99.-
   L-2-Amino-6-oxopimelate => H2O + H+ + tetrahydrodipicolinate  (cytosol)

3. Succinyl-CoA:2,3,4,5-tetrahydropyridine-2,6-dicarboxylate N-succinyltransferase (rxn03031_c0), EC 2.3.1.117
   CoA + N-Succinyl-L-2-amino-6-oxopimelate => H2O + Succinyl-CoA + tetrahydrodipicolinate  (cytosol)
   Genes: VARPA_RS14060

4. N-Succinyl-LL-2,6-diaminoheptanedioate amidohydrolase (rxn01973_c0), EC 3.5.1.18
   H2O + N-Succinyl-L-2,6-diaminopimelate <=> Succinate + LL-2,6-Diaminopimelate  (cytosol)
   Genes: VARPA_RS14050

5. LL-2,6-Diaminoheptanedioate 2-epimerase (rxn01974_c0), EC 5.1.1.7
   LL-2,6-Diaminopimelate <=> meso-2,6-Diaminopimelate  (cytosol)
   Genes: VARPA_RS04780

6. UDP-N-acetylmuramoyl-L-alanyl-D-glutamate:(L)-meso-2,6-diaminoheptanedioate gamma-ligase (ADP-forming) (rxn02011_c0), EC 6.3.2.13
   ATP + meso-2,6-Diaminopimelate + UDP-N-acetylmuramoyl-L-alanyl-D-glutamate => ADP + Phosphate + H+ + UDP-N-acetylmuramoyl-L-alanyl-D-gamma-glutamyl-meso-2-6-diaminopimelate  (cytosol)
   Genes: VARPA_RS04860

7. UDP-N-acetylmuramoyl-L-alanyl-D-glutamyl-meso-2,6-diaminoheptanedioate:D-alanyl-D-alanine ligase(ADP-forming) (rxn03164_c0), EC 6.3.2.10, 6.3.2.15
   ATP + Ala-Ala + UDP-N-acetylmuramoyl-L-alanyl-D-gamma-glutamyl-meso-2-6-diaminopimelate => ADP + Phosphate + H+ + UDP-N-acetylmuramoyl-L-alanyl-D-glutamyl-6-carboxy-L-lysyl-D-alanyl- D-alanine  (cytosol)

8. meso-2,6-diaminoheptanedioate carboxy-lyase (L-lysine-forming) (rxn00313_c0), EC 4.1.1.20
   H+ + meso-2,6-Diaminopimelate => CO2 + L-Lysine  (cytosol)
   Genes: VARPA_RS06095

9. 2,3,4,5-Tetrahydrodipicolinate:NADP+ oxidoreductase (rxn02929_c0), EC 1.3.1.26
   NADPH + H+ + Dihydrodipicolinate => NADP + tetrahydrodipicolinate  (cytosol)